methylglyoxal degradation III in an organism or community that the file does not name
Subsystem of GCA_023347275.1 (dienerlab/2026_strain_course), a genome-scale metabolic model of an organism or community that the file does not name. It holds 27 reactions and 2 genes.

- NAD + Glycerol <=> H+ + NADH + D-Glyceraldehyde in the cytosol. Glycerol:NAD+ oxidoreductase (EC 1.1.1.1), encoded by CP094468_1_966.
- NADP + Glycerol <=> H+ + NADPH + D-Glyceraldehyde in the cytosol. Glycerol:NADP+ oxidoreductase (EC 1.1.1.2), encoded by CP094468_1_811 or CP094468_1_966.
- NADP + Xylitol <=> H+ + NADPH + Xylose in the cytosol. Xylitol:NADP+ oxidoreductase (EC 1.1.1.21), encoded by CP094468_1_811.
- NAD + L-Lyxitol <=> H+ + NADH + L-Arabinose in the cytosol. L-Arabitol:NAD+ 1-oxidoreductase (EC 1.1.1.21), encoded by CP094468_1_811.
- NADP + L-Lyxitol <=> H+ + NADPH + L-Arabinose in the cytosol. L-Arabitol:NADP+ 1-oxidoreductase (EC 1.1.1.21), encoded by CP094468_1_811.
- NADP + Sorbitol <=> H+ + D-Glucose + NADPH in the cytosol. D-Glucitol:NADP+ 1-oxidoreductase (EC 1.1.1.21), encoded by CP094468_1_811.
- NADP + 1,2-Propanediol <=> H+ + NADPH + Lactaldehyde in the cytosol. Propane-1,2-diol:NAD+ 1-oxidoreductase (EC 1.1.1.21), encoded by CP094468_1_811.
- NAD + Lactaldehyde <=> H+ + NADH + 2-Oxopropanal in the cytosol. Lactaldehyde:NAD+ 1-oxidoreductase (EC 1.1.1.21), encoded by CP094468_1_811.
- NAD + D-Lactaldehyde <=> H+ + NADH + 2-Oxopropanal in the cytosol. (R)-Lactaldehyde:NAD+ oxidoreductase (EC 1.1.1.21), encoded by CP094468_1_811.
- H+ + NADPH + 2-Oxopropanal <=> NADP + Acetol in the cytosol. aldose reductase (methylglyoxal) (EC 1.1.1.21), encoded by CP094468_1_811.
- NAD + L-Lactaldehyde <=> H+ + NADH + 2-Oxopropanal in the cytosol. Lactaldehyde:NAD+ 1-oxidoreductase (EC 1.1.1.21), encoded by CP094468_1_811.
- NAD + Alditol <=> H+ + NADH + Aldose in the cytosol. Alditol:NAD+ 1-oxidoreductase (EC 1.1.1.21), encoded by CP094468_1_811.
- NADP + Alditol <=> H+ + NADPH + Aldose in the cytosol. Alditol:NADP+ 1-oxidoreductase (EC 1.1.1.21), encoded by CP094468_1_811.
- H+ + NADH + Galactose <=> NAD + Dulcose in the cytosol. galactitol:NAD+ 1-oxidoreductase (EC 1.1.1.21), encoded by CP094468_1_811.
- H+ + NADPH + Galactose <=> NADP + Dulcose in the cytosol. galactitol:NADP+ 1-oxidoreductase (EC 1.1.1.21), encoded by CP094468_1_811.
- H+ + NADH + beta D-Galactose <=> NAD + Dulcose in the cytosol. galactitol:NAD+ 1-oxidoreductase (EC 1.1.1.21), encoded by CP094468_1_811.
- H+ + NADH + alpha-D-Galactose <=> NAD + Dulcose in the cytosol. galactitol:NAD+ 1-oxidoreductase (EC 1.1.1.21), encoded by CP094468_1_811.
- H+ + NADPH + beta D-Galactose <=> NADP + Dulcose in the cytosol. galactitol:NADP+ 1-oxidoreductase (EC 1.1.1.21), encoded by CP094468_1_811.
- H+ + NADPH + alpha-D-Galactose <=> NADP + Dulcose in the cytosol. galactitol:NADP+ 1-oxidoreductase (EC 1.1.1.21), encoded by CP094468_1_811.
- NADP + Xylitol <=> H+ + NADPH + alpha-D-Xylose in the cytosol. xylitol:NADP+ oxidoreductase (EC 1.1.1.21), encoded by CP094468_1_811.
- NADP + Xylitol <=> H+ + NADPH + beta-D-Xylose in the cytosol. xylitol:NADP+ oxidoreductase (EC 1.1.1.21), encoded by CP094468_1_811.
- NAD + L-Lyxitol <=> H+ + NADH + beta-L-Arabinose in the cytosol. L-Arabitol:NAD+ 1-oxidoreductase (EC 1.1.1.21), encoded by CP094468_1_811.
- NADP + L-Lyxitol <=> H+ + NADPH + beta-L-Arabinose in the cytosol. L-Arabitol:NADP+ 1-oxidoreductase (EC 1.1.1.21), encoded by CP094468_1_811.
- NAD + L-Lyxitol <=> H+ + NADH + alpha-L-Arabinose in the cytosol. L-Arabitol:NAD+ 1-oxidoreductase (EC 1.1.1.21), encoded by CP094468_1_811.
- NADP + L-Lyxitol <=> H+ + NADPH + alpha-L-Arabinose in the cytosol. L-Arabitol:NADP+ 1-oxidoreductase (EC 1.1.1.21), encoded by CP094468_1_811.
- NADP + (2S)-propane-1,2-diol <=> H+ + NADPH + L-Lactaldehyde in the cytosol. Propane-1,2-diol:NAD+ 1-oxidoreductase (EC 1.1.1.21), encoded by CP094468_1_811.
- NADP + (R)-1,2-Propanediol <=> H+ + NADPH + D-Lactaldehyde in the cytosol. Propane-1,2-diol:NAD+ 1-oxidoreductase (EC 1.1.1.21), encoded by CP094468_1_811.

Genes: CP094468_1_966, CP094468_1_811